Organism: Bos taurus
Category: Metabolite Pathway / Metabolic
Propagated by homology from SMP0017519

Description
A triglyceride (TG, triacylglycerol, TAG, or triacylglyceride) is an ester derived from glycerol and three fatty acids. Triglycerides are the main constituents of body fat in humans and other animals, as well as vegetable fat. They are also present in the blood to enable the bidirectional transference of adipose fat and blood glucose from the liver, and are a major component of human skin oils. (Wikipedia) De novo biosynthesis of triglycerides is also known as the phosphatidic acid pathway, and it is mainly associated with the liver and adipose tissue. All membrane-localized enzymes are coloured dark green in the image. First, dihydroxyacetone phosphate (or glycerone phosphate) from glycolysis is used by the cytosolic enzyme glycerol-3-phosphate dehydrogenase [NAD(+)] to synthesize sn-glycerol 3-phosphate. Second, the mitochondrial outer membrane enzyme glycerol-3-phosphate acyltransferase esterifies an acyl-group to the sn-1 position of sn-glycerol 3-phosphate to form 1-acyl-sn-glycerol 3-phosphate (lysophosphatidic acid or LPA). The next three steps are localized to the endoplasmic reticulum membrane. The enzyme 1-acyl-sn-glycerol-3-phosphate acyltransferase converts LPA into phosphatidic acid (1,2-diacyl-sn-glycerol 3-phosphate) by esterifying an acyl-group to the sn-2 position of the glycerol backbone. Next, magnesium-dependent phosphatidate phosphatase catalyzes the conversion of phosphatidic acid into diacylglycerol. Last, the enzyme diacylglycerol O-acyltransferase synthesizes triacylglycerol from diacylglycerol and a fatty acyl-CoA.

Reactions among these elements
1. Dihydroxyacetone phosphate + NADH => Glycerol 3-phosphate + NAD; enzyme: Glycerol-3-phosphate dehydrogenase [NAD(+)], cytoplasmic (GPD1)
2. Pentadecanoyl-CoA + Glycerol 3-phosphate => Coenzyme A + LysoPA(15:0/0:0); enzyme: Glycerol-3-phosphate acyltransferase (GNPAT), glycerol-3-phosphate acyltransferase
3. LysoPA(15:0/0:0) + Eicosatetraenoyl-CoA => Coenzyme A + PA(15:0/20:4(8Z,11Z,14Z,17Z)); enzyme: 1-Acyl-sn-glycerol-3-phosphate acyltransferase (AGPAT1)
4. PA(15:0/20:4(8Z,11Z,14Z,17Z)) + Water => DG(15:0/20:4(8Z,11Z,14Z,17Z)/0:0) + Phosphate; enzyme: Phosphatidate phosphatase
5. DG(15:0/20:4(8Z,11Z,14Z,17Z)/0:0) + Oleoyl-CoA => TG(15:0/20:4(8Z,11Z,14Z,17Z)/18:1(9Z)) + Coenzyme A; enzyme: Diacylglycerol O-acyltransferase

Proteins
Glycerol-3-phosphate dehydrogenase [NAD(+)], cytoplasmic (GPD1, Q5EA88)

Metabolites
Coenzyme A; DG(15:0/20:4(8Z,11Z,14Z,17Z)/0:0); Dihydroxyacetone phosphate; Eicosatetraenoyl-CoA; Glycerol 3-phosphate; Hydrogen Ion; LysoPA(15:0/0:0); NAD; NADH; Oleoyl-CoA; PA(15:0/20:4(8Z,11Z,14Z,17Z)); Pentadecanoyl-CoA; Phosphate; TG(15:0/20:4(8Z,11Z,14Z,17Z)/18:1(9Z)); Water

References
PMID 16305752, PMID 16276094, PMID 11860120, PMID 19393038, PMID 11827942, PMID 12077321

Pathway: De Novo Triacylglycerol Biosynthesis TG(15:0/20:4(8Z,11Z,14Z,17Z)/18:1(9Z)) (SMP0151722)